KBase model GCF_000007805.1: Vitamin B6 metabolism
Organism: Pseudomonas syringae pv. tomato str. DC3000
12 reactions and 9 genes.
The model file names no subsystems; reactions are grouped by the subsystem or pathway that their identifiers have in BiGG, VMH, KEGG or MetaCyc, so a group may be only a fragment of its pathway.

1. pyridoxine 5'-phosphate synthase (rxn04070_c0), EC 2.6.99.2
   1-deoxy-D-xylulose5-phosphate + 3-Amino-2-oxopropyl phosphate -> 2 H2O + Phosphate + H+ + Pyridoxine phosphate  (cytosol)
   Genes: pdxJ
   KEGG R05838

2. ATP:pyridoxine 5'-phosphotransferase (rxn01396_c0), EC 2.7.1.-, 2.7.1.35
   ATP + Pyridoxol <-> ADP + H+ + Pyridoxine phosphate  (cytosol)
   Genes: pdxY
   KEGG R01909

3. Pyridoxine 5-phosphate:oxygen oxidoreductase (deaminating) (rxn00209_c0), EC 1.4.3.5
   O2 + Pyridoxine phosphate -> Pyridoxal phosphate + H2O2  (cytosol)
   Genes: pdxH
   KEGG R00278

4. ATP:pyridoxal 5'-phosphotransferase (rxn00124_c0), EC 2.7.1.35
   ATP + Pyridoxal <-> ADP + Pyridoxal phosphate + H+  (cytosol)
   Genes: pdxY
   KEGG R00174

5. D-erythrose 4-phosphate:NAD+ oxidoreductase (rxn01331_c0), EC 1.2.1.72
   H2O + NAD + D-Erythrose4-phosphate -> NADH + 2 H+ + 4-Phosphoerythronate  (cytosol)
   Genes: gap or epd
   KEGG R01825

6. 4-phospho-D-erythronate:NAD+ 2-oxidoreductase (rxn02939_c0), EC 1.1.1.290
   NAD + 4-Phosphoerythronate <-> NADH + H+ + 2-Oxo-3-hydroxy-4-phosphobutanoate  (cytosol)
   Genes: pdxB
   KEGG R04210

7. O-Phospho-4-hydroxy-L-threonine:2-oxoglutarate aminotransferase (rxn03445_c0), EC 2.6.1.52
   2-Oxoglutarate + 4-(Phosphonooxy)-threonine <-> L-Glutamate + 2-Oxo-3-hydroxy-4-phosphobutanoate  (cytosol)
   Genes: serC
   KEGG R05085

8. NAD-dependent threonine 4-phosphate dehydrogenase (rxn03951_c0), EC 1.1.1.262
   NAD + 4-(Phosphonooxy)-threonine <-> NADH + H+ + 2-Amino-3-oxo-4-phosphonooxybutyrate  (cytosol)
   Genes: pdxA
   KEGG R05681

9. O-Phospho-4-hydroxy-L-threonine phospho-lyase (adding water) (rxn03446_c0), EC 4.2.3.1
   H2O + 4-(Phosphonooxy)-threonine -> Phosphate + 4-Hydroxy-L-threonine  (cytosol)
   Genes: thrC
   KEGG R05086

10. ATP:pyridoxal 5'-phosphotransferase (rxn01807_c0), EC 2.7.1.35
   ATP + PM <-> ADP + H+ + Pyridoxamine phosphate  (cytosol)
   Genes: pdxY
   KEGG R02493

11. Pyridoxamine-5'-phosphate:oxygen oxidoreductase (deaminating) (rxn00208_c0), EC 1.4.3.5
   H2O + O2 + Pyridoxamine phosphate -> NH3 + Pyridoxal phosphate + H2O2  (cytosol)
   Genes: pdxH
   KEGG R00277

12. Pyridoxal 5-phosphate synthase (rxn05144_c0)
   L-Glutamine + Glyceraldehyde3-phosphate + D-Ribulose5-phosphate -> 3 H2O + Phosphate + Pyridoxal phosphate + L-Glutamate + H+  (cytosol)